Inositol phosphate metabolism in Roseobacter denitrificans (strain ATCC 33942 / OCh 114)
Subsystem of Path2Models BMID000000141474, a genome-scale metabolic model of Roseobacter denitrificans (strain ATCC 33942 / OCh 114). It holds 14 reactions and 19 genes.
The model assigns no subsystems; reactions are grouped by the KEGG pathway of their KEGG reaction, so a group may be only a fragment of its pathway. Arrows are two-way because the pipeline did not curate directions.

- glycerone phosphate ⇌ D-glyceraldehyde 3-phosphate in the intracellular. D-glyceraldehyde-3-phosphate aldose-ketose-isomerase (EC 5.3.1.1), encoded by RD1_2961 or RD1_3625 or MetaCyc_GJIZ_2787_MONOMER or MetaCyc_GJIZ_3419_MONOMER. KEGG R01015.
- H2O + 1D-myo-inositol 4-phosphate(2-) ⇌ myo-inositol + phosphate in the intracellular. 1D-myo-Inositol 4-phosphate phosphohydrolase (EC 3.1.3.25), encoded by RD1_0291 or RD1_2006 or RD1_2209 or RD1_2507 or MetaCyc_GJIZ_2362_MONOMER. KEGG R01186.
- H2O + 1D-myo-inositol 3-phosphate(2-) ⇌ myo-inositol + phosphate in the intracellular. 1D-myo-Inositol 3-phosphate phosphohydrolase (EC 3.1.3.25), encoded by RD1_0291 or RD1_2006 or RD1_2209 or RD1_2507 or MetaCyc_GJIZ_276_MONOMER or MetaCyc_GJIZ_1895_MONOMER or MetaCyc_GJIZ_2362_MONOMER. KEGG R01187.
- H(+) + NADH(2-) + 2,4,6/3,5-pentahydroxycyclohexanone ⇌ myo-inositol + NAD(+) in the intracellular. myo-Inositol:NAD+ 2-oxidoreductase (EC 1.1.1.18), encoded by RD1_0217 or RD1_3876. KEGG R01183.
- H2O + 1D-myo-inositol 1-phosphate(2-) ⇌ myo-inositol + phosphate in the intracellular. 1D-myo-Inositol 1-phosphate phosphohydrolase (EC 3.1.3.25), encoded by RD1_0291 or RD1_2006 or RD1_2209 or RD1_2507 or MetaCyc_GJIZ_276_MONOMER or MetaCyc_GJIZ_1895_MONOMER. KEGG R01185.
- CoA + 3-oxopropanoate + NAD(+) ⇌ NADH(2-) + CO(2) + acetyl-CoA(4-) in the intracellular. 3-Oxopropanoate:NAD+ oxidoreductase (decarboxylating, CoA-acetylating) (EC 1.2.1.-, 1.2.1.18, 1.2.1.27), encoded by RD1_2990 or MetaCyc_GJIZ_2815_MONOMER. KEGG R00705.
- CO(2) + acetyl-CoA(4-) + NADPH ⇌ CoA + 3-oxopropanoate + NADP(+) in the intracellular. 3-Oxopropanoate:NADP+ oxidoreductase (decarboxylating, CoA-acetylating) (EC 1.2.1.-, 1.2.1.18), encoded by RD1_2990. KEGG R00706.
- H(+) + NADH(2-) + 2D-2,3,5/4,6-pentahydroxycyclohexanone ⇌ 1D-chiro-inositol + NAD(+) in the intracellular. D-chiro-inositol:NAD+ oxidoreductase (EC 1.1.1.18, 1.1.1.n6), encoded by RD1_0217 or RD1_3876. KEGG R09951.
- H(+) + 3D-3,5/4-trihydroxycyclohexane-1,2-dione + H2O ⇌ 2,4,6/3,5-pentahydroxycyclohexanone in the intracellular. 2,4,6/3,5-Pentahydroxycyclohexanone hydro-lyase (EC 4.2.1.44), encoded by RD1_0223. KEGG R02782.
- H(+) + 3D-3,5/4-trihydroxycyclohexane-1,2-dione + H2O ⇌ H(+) + 5-deoxy-D-glucuronate in the intracellular. 3D-(3,5/4)-Trihydroxycyclohexane-1,2-dione acylhydrolase (decyclizing) (EC 3.7.1.-, 3.7.1.n2), encoded by RD1_0221. KEGG R08603.
- 5-dehydro-2-deoxy-D-gluconate ⇌ 5-deoxy-D-glucuronate in the intracellular. 5-Deoxy-glucuranate isomerase (EC 5.3.1.-, 5.3.1.n1), encoded by RD1_0484. KEGG R08503.
- H(+) + 6-phosphonato-5-dehydro-2-deoxy-D-gluconate(3-) + ADP ⇌ 5-dehydro-2-deoxy-D-gluconate + ATP in the intracellular. ATP:5-dehydro-2-deoxy-D-gluconate 6-phosphotransferase (EC 2.7.1.92), encoded by RD1_0220. KEGG R05661.
- beta-D-glucose 6-phosphate(2-) ⇌ 1D-myo-inositol 3-phosphate(2-) in the intracellular. 1D-myo-inositol-3-phosphate lyase (isomerizing) (EC 5.5.1.4), no gene assigned. KEGG R07324.
- H2O + 1-phosphatidyl-1D-myo-inositol 3,4-bisphosphate ⇌ H(+) + 1D-myo-inositol 1,4,5-trisphosphate + 1,2-diacyl-sn-glycerol in the intracellular. 1-Phosphatidyl-1D-myo-inositol-4,5-bisphosphate inositoltrisphosphohydrolase (EC 3.1.4.11), no gene assigned. KEGG R03435.